Organism: Mus musculus
Category: Metabolite Pathway / Metabolic
Propagated by homology from PW023416

## Reactions among these elements
1. Dihydroxyacetone phosphate + NADH => Glycerol 3-phosphate + NAD; catalyst: Glycerol-3-phosphate dehydrogenase [NAD(+)], cytoplasmic (Gpd1)
2. Oleoyl-CoA + Glycerol 3-phosphate => Coenzyme A + LysoPA(18:1(9Z)/0:0); catalyst: Glycerol-3-phosphate acyltransferase (Gpam), glycerol-3-phosphate acyltransferase
3. LysoPA(18:1(9Z)/0:0) + Clupanodonoyl-CoA => Coenzyme A + PA(18:1(9Z)/22:5(7Z,10Z,13Z,16Z,19Z)); catalyst: 1-Acyl-sn-glycerol-3-phosphate acyltransferase (Agpat2)
4. PA(18:1(9Z)/22:5(7Z,10Z,13Z,16Z,19Z)) + Water => DG(18:1(9Z)/22:5(7Z,10Z,13Z,16Z,19Z)/0:0) + Phosphate; catalyst: Phosphatidate phosphatase (Lpin1)
5. DG(18:1(9Z)/22:5(7Z,10Z,13Z,16Z,19Z)/0:0) + Adrenoyl-CoA => TG(18:1(9Z)/22:5(7Z,10Z,13Z,16Z,19Z)/22:4(7Z,10Z,13Z,16Z)) + Coenzyme A; catalyst: Diacylglycerol O-acyltransferase

## Proteins
Glycerol-3-phosphate dehydrogenase [NAD(+)], cytoplasmic (Gpd1, P13707); Glycerol-3-phosphate dehydrogenase [NAD(+)], cytoplasmic (Gpd1, Q5DTS5); Glycerol-3-phosphate acyltransferase; 1-acyl-sn-glycerol-3-phosphate acyltransferase

## Genes in the diagram
Gpam, Agpat1, Lpin1, Dgat1

## Metabolites
Adrenoyl-CoA; Clupanodonoyl-CoA; Coenzyme A; DG(18:1(9Z)/22:5(7Z,10Z,13Z,16Z,19Z)/0:0); Dihydroxyacetone phosphate; Glycerol 3-phosphate; Hydrogen Ion; LysoPA(18:1(9Z)/0:0); NAD; NADH; Oleoyl-CoA; PA(18:1(9Z)/22:5(7Z,10Z,13Z,16Z,19Z)); Phosphate; TG(18:1(9Z)/22:5(7Z,10Z,13Z,16Z,19Z)/22:4(7Z,10Z,13Z,16Z)); Water

## Summary
A triglyceride (TG, triacylglycerol, TAG, or triacylglyceride) is an ester derived from glycerol and three fatty acids. Triglycerides are the main constituents of body fat in humans and other animals, as well as vegetable fat. They are also present in the blood to enable the bidirectional transference of adipose fat and blood glucose from the liver, and are a major component of human skin oils. (Wikipedia) De novo biosynthesis of triglycerides is also known as the phosphatidic acid pathway, and it is mainly associated with the liver and adipose tissue. All membrane-localized enzymes are coloured dark green in the image. First, dihydroxyacetone phosphate (or glycerone phosphate) from glycolysis is used by the cytosolic enzyme glycerol-3-phosphate dehydrogenase [NAD(+)] to synthesize sn-glycerol 3-phosphate. Second, the mitochondrial outer membrane enzyme glycerol-3-phosphate acyltransferase esterifies an acyl-group to the sn-1 position of sn-glycerol 3-phosphate to form 1-acyl-sn-glycerol 3-phosphate (lysophosphatidic acid or LPA). The next three steps are localized to the endoplasmic reticulum membrane. The enzyme 1-acyl-sn-glycerol-3-phosphate acyltransferase converts LPA into phosphatidic acid (1,2-diacyl-sn-glycerol 3-phosphate) by esterifying an acyl-group to the sn-2 position of the glycerol backbone. Next, magnesium-dependent phosphatidate phosphatase catalyzes the conversion of phosphatidic acid into diacylglycerol. Last, the enzyme diacylglycerol O-acyltransferase synthesizes triacylglycerol from diacylglycerol and a fatty acyl-CoA.

## References
PMID 3027100, PMID 3755721, PMID 3015943, PMID 1721057, PMID 16682971, PMID 16141072, PMID 9299423, PMID 14656967, PMID 15367102, PMID 11792863, PMID 11138012, PMID 9789033

Pathway: De Novo Triacylglycerol Biosynthesis TG(18:1(9Z)/22:5(7Z,10Z,13Z,16Z,19Z)/22:4(7Z,10Z,13Z,16Z)) (SMP0136065, PW137733)